AGORA 1.03 Serratia marcescens Db11: Exchange/demand reaction
Organism: Serratia marcescens Db11
200 reactions and 96 genes.

1. Demand for ATP, Cytosolic
   ATP + H2O => ADP + H+ + phosphate  (cytosol)

2. DNA replication
   => DNA replication  (cytosol)
   Genes: g.245248.CDS.3082 and g.245248.CDS.779 and g.245248.CDS.3200 and g.245248.CDS.2621 and g.245248.CDS.4727 and unknown gene and (g.245248.CDS.4130 or g.245248.CDS.2587) and g.245248.CDS.2191 and g.245248.CDS.1648 and g.245248.CDS.3730 and g.245248.CDS.4455 and g.245248.CDS.3869 and unknown genes and g.245248.CDS.1180 and g.245248.CDS.255 and unknown genes and g.245248.CDS.3035 and unknown gene and g.245248.CDS.3850 and g.245248.CDS.4196

3. Protein biosynthesis
   => Protein biosynthesis  (cytosol)
   Genes: unknown gene and g.245248.CDS.4117 and g.245248.CDS.666 and g.245248.CDS.471 and g.245248.CDS.1059 and g.245248.CDS.1675 and unknown gene and g.245248.CDS.1588 and g.245248.CDS.4493 and g.245248.CDS.52 and g.245248.CDS.3279 and g.245248.CDS.443 and g.245248.CDS.4588 and g.245248.CDS.3651 and g.245248.CDS.4479 and g.245248.CDS.3303 and g.245248.CDS.3301 and unknown gene and g.245248.CDS.4258 and g.245248.CDS.252 and (g.245248.CDS.3976 or g.245248.CDS.733) and g.245248.CDS.3059 and g.245248.CDS.3717 and unknown gene and g.245248.CDS.2951 and unknown gene and g.245248.CDS.3726 and g.245248.CDS.2003 and (g.245248.CDS.527 or g.245248.CDS.3604) and g.245248.CDS.3977 and g.245248.CDS.3968 and g.245248.CDS.4071 and g.245248.CDS.3101 and g.245248.CDS.4042 and g.245248.CDS.4551 and g.245248.CDS.3222 and g.245248.CDS.1145 and unknown gene and g.245248.CDS.3811 and g.245248.CDS.3804 and g.245248.CDS.4341 and g.245248.CDS.46 and g.245248.CDS.1279 and g.245248.CDS.3967 and g.245248.CDS.4728 and unknown gene and g.245248.CDS.4626 and g.245248.CDS.3201 and g.245248.CDS.4245 and g.245248.CDS.3404 and g.245248.CDS.3421 and g.245248.CDS.3748 and g.245248.CDS.1579 and g.245248.CDS.3532 and g.245248.CDS.3131 and g.245248.CDS.3987 and g.245248.CDS.2242 and unknown gene and g.245248.CDS.3159 and unknown gene and g.245248.CDS.365 and (g.245248.CDS.560 or g.245248.CDS.3300) and unknown gene and g.245248.CDS.4496 and g.245248.CDS.3341 and unknown gene and g.245248.CDS.1827 and g.245248.CDS.930 and g.245248.CDS.3020 and g.245248.CDS.3769 and g.245248.CDS.3858 and g.245248.CDS.3026 and g.245248.CDS.741 and g.245248.CDS.3668 and g.245248.CDS.2812 and g.245248.CDS.3885 and g.245248.CDS.1424

4. RNA transcription
   => RNA transcription  (cytosol)
   Genes: g.245248.CDS.4177 and g.245248.CDS.4587 and unknown genes and g.245248.CDS.3812 and g.245248.CDS.4668 and g.245248.CDS.2632 and g.245248.CDS.3602 and unknown gene and g.245248.CDS.4689 and g.245248.CDS.3227 and g.245248.CDS.850 and g.245248.CDS.3799

Boundary reactions, cytosol, leaves the system: 5-deoxyribose; 5-Methylthio-D-ribose; Sodium; dTDP-L-rhamnose; L-homocysteine; UDP-D-glucuronate.

Boundary reactions, cytosol, both ways: 4,5-dihydroxy-2,3-pentanedione; Produced biomass.

Boundary reactions, extracellular space, both ways: (S)-propane-1,2-diol; 1,5-Diaminopentane; meso-2,6-Diaminoheptanedioate; (3,4-dihydroxyphenyl)acetate; L-dopa; 3-Hydroxyphenylacetate; 3-methyl-2-oxopentanoate; 4-Aminobenzoate; 4-hydroxybenzoate; 5-hydroxy-L-tryptophan; L-cysteate(1-); acetate; acetaldehyde; N-acetyl-D-glucosamine; (R)-Acetoin; Adenosine; Adenosylcobalamin; 2-Oxoglutarate; D-alanine; L-alanine; L-alanyl-L-aspartate; L-alanyl-L-glutamine; L-alanyl-L-glutamate; L-alanylglycine; L-alanyl-L-histidine; L-alanyl-L-leucine; L-alanyl-L-threonine; Allantoin; L-arabinose; Arbutin; L-argininium(1+); L-asparagine; arsenite; arsenate; L-aspartate(1-); (R)-3-hydroxybutyrate; R R 2 3 Butanediol; butanesulfonate; calcium(2+); Cob(I)alamin; Cob(II)alamin; Cadmium; cellobiose; L-cysteinylglycine; Choline; Citrate; Chloride; carbon dioxide; Co2+; cytosine; Cu2+; Cyanate; L-cysteine; Cytidine; 2-deoxyadenosine; Deoxycytidine; Deoxyguanosine; Deoxyinosine; dopaminium(1+); 2-deoxy-D-ribose; Deoxyuridine; ethanesulfonate; ethanol; Fe2+; Fe3+; Ferrichrome; Formate; D-Fructose; L-fucose; Fumarate; D-Galactose; D-Galactonate; galactitol; D-Galacturonate; D-Glucosamine; glycolaldehyde; D-glucose; D-gluconate; D-glucuronate; L-glutamine; L-glutamate(1-); Glycine; Glycyl-L-asparagine; Glycyl-L-aspartate; glycine betaine; Glycerol; Glycerol 3-phosphate; Gly-Cys; Glycyl-L-glutamine; Glycyl-L-glutamate; Glycylleucine; Glycyl-L-methionine; Glycylphenylalanine; Glycylproline; Glycyl-L-tyrosine; Reduced glutathione; Guanine; proton; Water; Hydrogen sulfide; Hexadecanoate (n-C16:0); hexanesulfonate; Hg2+; L-histidine; histamium; Hypoxanthine; L-isoleucine; indole-3-acetate; Indole; myo-inositol; Inosine; Isethionic acid; potassium; (R)-lactate; (S)-lactate; L-leucine; L-lysinium(1+); L-Lyxose; (S)-malate(2-); Maltose; Maltohexaose; maltotriose; D-Mannose; D-Methionine; L-methionine; L-methionyl-L-alanine; L-methionine-R-sulfoxide; L-Methionine Sulfoxide; magnesium; Mn2+; D-Mannitol; 3-(n-Morpholino)Propanesulfonic Acid; methanesulfonate; Sodium; Nicotinate; Ammonium; NMN; Nitrite; Nitrate; O2; octadecanoate (n-C18:0); Ornithine; Lead; L-phenylalanine; keto-phenylpyruvate; hydrogenphosphate; (R)-Pantothenate; propionate; Diphosphate; Phenylpropanoate.

Boundary reactions, extracellular space, both ways: L-proline; Putrescine; Pyridoxamine; Pyridoxal; Pyridoxine; D-ribose; Salicin; D-glucitol; D-serine; L-serine; Sulfite; sulfate; Spermidine; serotonin(1+); Succinate; Sucrose; sulfoacetate; Taurine; Tetrathionate; Thiamin; L-threonine; Thymidine; trimethylamine; Trimethylamine N-oxide; Trehalose; L-tryptophan; tryptaminium; thiosulfate(2-); tetradecanoate (n-C14:0); tyraminium; L-tyrosine; uracil; Uridine; L-valine; Xanthine; xanthosine; aldehydo-D-xylose; Zinc.